One subsystem of Brevundimonas-naejangsanensis (paromita98/RECONSTRUCTION-OF-GENOME-SCALE-METABOLIC-MODEL), a genome-scale metabolic model of Brevundimonas naejangsanensis: 9 reactions and 7 genes.

1. L-lysine carboxy-lyase (cadaverine-forming), EC 4.1.1.18
   H+ + L-Lysine => CO2 + Cadaverine  (cytosol)
   KEGG R00462; MetaNetX MNXR101256

2. 3-aminopropanal:NAD+ oxidoreductase, EC 1.2.1.5
   2 H+ + NADH + beta-Alanine <=> H2O + NAD + 3-Aminopropanal  (cytosol)
   Genes: NZ_CP032707_1_1326563_1327969 or NZ_CP032707_1_1634255_1632834 or NZ_CP032707_1_2027295_2025856
   KEGG R00904; MetaNetX MNXR95748

3. putrescine:2-oxoglutarate aminotransferase, EC 2.6.1.82
   2-Oxoglutarate + Putrescine => L-Glutamate + 4-Aminobutanal  (cytosol)
   Genes: NZ_CP032707_1_861568_860429
   KEGG R01155; MetaNetX MNXR103337

4. 5-Aminopentanoate:2-oxoglutarate aminotransferase, EC 2.6.1.48
   2-Oxoglutarate + 5-Aminopentanoate <=> L-Glutamate + 5-Oxopentanoate  (cytosol)
   KEGG R02274; MetaNetX MNXR95904

5. glutarate-semialdehyde:NAD+ oxidoreductase, EC 1.2.1.20
   H2O + NAD + 5-Oxopentanoate <=> 2 H+ + NADH + Glutarate  (cytosol)
   Genes: NZ_CP032707_1_1326521_1327912 or NZ_CP032707_1_1634255_1632834 or NZ_CP032707_1_2027115_2025856
   KEGG R02401; MetaNetX MNXR102248

6. 4-aminobutanal:NAD+ 1-oxidoreductase, EC 1.2.1.3, 1.1.1.70
   H2O + NAD + 4-Aminobutanal => 2 H+ + NADH + GABA  (cytosol)
   Genes: NZ_CP032707_1_1326563_1327969 or NZ_CP032707_1_1634255_1632834 or NZ_CP032707_1_2027295_2025856
   KEGG R02549; MetaNetX MNXR95191

7. rxn05118, EC 2.6.1.82
   4-Aminobutanal <=> H2O + 1-Pyrroline  (cytosol)
   Genes: NZ_CP032707_1_861568_860429
   KEGG R07408; MetaNetX MNXR103470

8. 1-pyrroline dehydrogenase, EC 1.2.1.19, 1.5.1.35
   2 H2O + NAD + 1-Pyrroline => 2 H+ + NADH + GABA  (cytosol)
   Genes: NZ_CP032707_1_1634255_1632834 or NZ_CP032707_1_2027295_2025856
   MetaNetX MNXR114986

9. succinyl-CoA:3-hydroxy-3-methylglutarate CoA-transferase, EC 2.8.3.13
   Succinyl-CoA + Meglutol <=> Succinate + HMG-CoA  (cytosol)
   Genes: NZ_CP032707_1_1991978_1990851
   KEGG R02084; MetaNetX MNXR107306

Genes: NZ_CP032707_1_1326563_1327969, NZ_CP032707_1_1634255_1632834, NZ_CP032707_1_2027295_2025856, NZ_CP032707_1_861568_860429, NZ_CP032707_1_1991978_1990851, NZ_CP032707_1_1326521_1327912, NZ_CP032707_1_2027115_2025856

Subsystem: L-lysine degradation X